Pathway: Glycolysis / Gluconeogenesis - Leisingera sp. M523
KEGG pathway leim00010
Organism: Leisingera sp. M523 (Prokaryotes > Bacteria > Alphaproteobacteria > Leisingera)
Derived from the reference map by orthology, which does not show that the pathway is active here.
Class: Metabolism > Carbohydrate metabolism

## Gluconeogenesis, oxaloacetate => fructose-6P (module M00003, complete in this genome)
Step 1: Oxaloacetate => Phosphoenolpyruvate. ATP + Oxaloacetate <=> ADP + Phosphoenolpyruvate + CO2 (R00341, EC 4.1.1.49). Catalysed by phosphoenolpyruvate carboxykinase (ATP): K3557_16955.
Step 2: Phosphoenolpyruvate <=> 2-Phospho-D-glycerate. 2-Phospho-D-glycerate <=> Phosphoenolpyruvate + H2O (R00658, EC 4.2.1.11). Catalysed by enolase 1/2/3: eno (K3557_06360).
Step 3: 2-Phospho-D-glycerate <=> 3-Phospho-D-glycerate (R01518, EC 5.4.2.12). Catalysed by 2,3-bisphosphoglycerate-independent phosphoglycerate mutase: gpmI (K3557_20075).
Step 4: 3-Phospho-D-glycerate <=> 3-Phospho-D-glyceroyl phosphate. ATP + 3-Phospho-D-glycerate <=> ADP + 3-Phospho-D-glyceroyl phosphate (R01512, EC 2.7.2.3). Catalysed by phosphoglycerate kinase: K3557_07870.
Step 5: 3-Phospho-D-glyceroyl phosphate <=> D-Glyceraldehyde 3-phosphate. D-Glyceraldehyde 3-phosphate + Orthophosphate + NAD+ <=> 3-Phospho-D-glyceroyl phosphate + NADH + H+ (R01061, EC 1.2.1.12). Catalysed by glyceraldehyde 3-phosphate dehydrogenase (phosphorylating): K3557_02970, gap (K3557_08070), gap (K3557_13910).
Step 6: D-Glyceraldehyde 3-phosphate <=> Glycerone phosphate (R01015, EC 5.3.1.1). Catalysed by triosephosphate isomerase (TIM): tpiA (K3557_10940).
Step 7: Glycerone phosphate + D-Glyceraldehyde 3-phosphate <=> D-Fructose 1,6-bisphosphate. D-Fructose 1,6-bisphosphate <=> Glycerone phosphate + D-Glyceraldehyde 3-phosphate (R01068, EC 4.1.2.13). Catalysed by fructose-bisphosphate aldolase, class I: K3557_04700.
Step 8: D-Fructose 1,6-bisphosphate => D-Fructose 6-phosphate. D-Fructose 1,6-bisphosphate + H2O <=> D-Fructose 6-phosphate + Orthophosphate (R00762, EC 3.1.3.11). Catalysed by fructose-1,6-bisphosphatase II / sedoheptulose-1,7-bisphosphatase: glpX (K3557_12500).

## Pyruvate oxidation, pyruvate => acetyl-CoA (module M00307, complete in this genome)
Step 1: Pyruvate + Thiamin diphosphate => 2-(alpha-Hydroxyethyl)thiamine diphosphate. Pyruvate + Thiamin diphosphate <=> 2-(alpha-Hydroxyethyl)thiamine diphosphate + CO2 (R00014, EC 1.2.4.1). Catalysed by pyruvate dehydrogenase E1 component subunit alpha: pdhA (K3557_07860); pyruvate dehydrogenase E1 component subunit beta: K3557_07850.
Step 2: 2-(alpha-Hydroxyethyl)thiamine diphosphate + Enzyme N6-(lipoyl)lysine <=> [Dihydrolipoyllysine-residue acetyltransferase] S-acetyldihydrolipoyllysine + Thiamin diphosphate (R03270, EC 1.2.4.1). Catalysed by pyruvate dehydrogenase E1 component subunit alpha: pdhA; pyruvate dehydrogenase E1 component subunit beta: K3557_07850.
Step 3: [Dihydrolipoyllysine-residue acetyltransferase] S-acetyldihydrolipoyllysine <=> Acetyl-CoA + Enzyme N6-(dihydrolipoyl)lysine. Acetyl-CoA + Enzyme N6-(dihydrolipoyl)lysine <=> CoA + [Dihydrolipoyllysine-residue acetyltransferase] S-acetyldihydrolipoyllysine (R02569, EC 2.3.1.12). Catalysed by pyruvate dehydrogenase E2 component (dihydrolipoyllysine-residue acetyltransferase): K3557_07845.
- Alternative to steps 1-3: Pyruvate => Acetyl-CoA. Pyruvate + CoA + NAD+ <=> Acetyl-CoA + CO2 + NADH + H+ (R00209, EC 1.2.1.104). Catalysed by pyruvate dehydrogenase E1 component subunit alpha: pdhA; pyruvate dehydrogenase E1 component subunit beta: K3557_07850; dihydrolipoyl dehydrogenase: lpdA (K3557_02410), lpdA (K3557_07945), lpdA (K3557_14345); pyruvate dehydrogenase E2 component (dihydrolipoyllysine-residue acetyltransferase): K3557_07845.
Step 4: Enzyme N6-(dihydrolipoyl)lysine <=> Enzyme N6-(lipoyl)lysine. Enzyme N6-(dihydrolipoyl)lysine + NAD+ <=> Enzyme N6-(lipoyl)lysine + NADH + H+ (R07618, EC 1.8.1.4). Catalysed by dihydrolipoyl dehydrogenase: lpdA.

## Glycolysis (Embden-Meyerhof pathway), glucose => pyruvate (module M00001, partly present)
Step 1: alpha-D-Glucose => alpha-D-Glucose 6-phosphate. ATP + alpha-D-Glucose <=> ADP + alpha-D-Glucose 6-phosphate (R01786, EC 2.7.1.2). Catalysed by glucokinase: K3557_02945.
Step 2: alpha-D-Glucose 6-phosphate <=> D-Fructose 6-phosphate (R13199, EC 5.3.1.9). Catalysed by glucose-6-phosphate isomerase: pgi (K3557_08895).
Step 3: D-Fructose 6-phosphate => D-Fructose 1,6-bisphosphate. Reaction R00756 or R05805. No gene is listed for this step.
Step 4: D-Fructose 1,6-bisphosphate <=> Glycerone phosphate + D-Glyceraldehyde 3-phosphate. Reaction R01068 (K3557_04700), as in step 7 of module M00003.
Step 5: Glycerone phosphate <=> D-Glyceraldehyde 3-phosphate. Reaction R01015 (tpiA), as in step 6 of module M00003.
Step 6: D-Glyceraldehyde 3-phosphate <=> 3-Phospho-D-glyceroyl phosphate. Reaction R01061 (K3557_02970, gap), as in step 5 of module M00003.
Step 7: 3-Phospho-D-glyceroyl phosphate <=> 3-Phospho-D-glycerate. Reaction R01512 (K3557_07870), as in step 4 of module M00003.
Step 8: 3-Phospho-D-glycerate <=> 2-Phospho-D-glycerate. Reaction R01518 (gpmI), as in step 3 of module M00003.
Step 9: 2-Phospho-D-glycerate <=> Phosphoenolpyruvate. Reaction R00658 (eno), as in step 2 of module M00003.
Step 10: Phosphoenolpyruvate => Pyruvate. ATP + Pyruvate <=> ADP + Phosphoenolpyruvate (R00200, EC 2.7.1.40). Catalysed by pyruvate kinase: pyk (K3557_01940).

## Further reactions
- beta-D-Glucose => beta-D-Glucose 6-phosphate. ATP + beta-D-Glucose <=> ADP + beta-D-Glucose 6-phosphate (R01600, EC 2.7.1.2). Catalysed by glucokinase: K3557_02945.
- alpha-D-Glucose 6-phosphate <=> beta-D-Glucose 6-phosphate (R02739, EC 5.3.1.9). Catalysed by glucose-6-phosphate isomerase: pgi.
- alpha-D-Glucose 6-phosphate <=> beta-D-Fructose 6-phosphate (R02740, EC 5.3.1.9). Catalysed by glucose-6-phosphate isomerase: pgi.
- Pyruvate <=> Phosphoenolpyruvate. ATP + Pyruvate + Orthophosphate <=> AMP + Phosphoenolpyruvate + Diphosphate (R00206, EC 2.7.9.1). Catalysed by pyruvate, orthophosphate dikinase: K3557_03490.
- Acetate => Acetyl-CoA. ATP + Acetate + CoA <=> AMP + Diphosphate + Acetyl-CoA (R00235, EC 6.2.1.1). Catalysed by acetyl-CoA synthetase: acs (K3557_09490), K3557_11460.
- Acetaldehyde <=> Acetate. Acetaldehyde + NAD+ + H2O <=> Acetate + NADH + H+ (R00710, EC 1.2.1.3). Catalysed by aldehyde dehydrogenase (NAD+): K3557_17745, K3557_17800, K3557_19870.
- Ethanol <=> Acetaldehyde. Ethanol + NAD+ <=> Acetaldehyde + NADH + H+ (R00754, EC 1.1.1.1). Catalysed by alcohol dehydrogenase: K3557_01850; S-(hydroxymethyl)glutathione dehydrogenase / alcohol dehydrogenase: K3557_02535.
- D-Glucose 1-phosphate <=> alpha-D-Glucose 6-phosphate (R00959, EC 5.4.2.2). Catalysed by phosphomannomutase / phosphoglucomutase: K3557_04440.

## Modules complete in this genome
- Glycolysis, core module involving three-carbon compounds (M00002)
- Gluconeogenesis, oxaloacetate => fructose-6P (M00003)
- Pyruvate oxidation, pyruvate => acetyl-CoA (M00307)
